One subsystem of E. coli iJR904 (bioasp/meneco-pp), a genome-scale metabolic model of an organism or community that the file does not name: 82 reactions.
The model file names no subsystems; reactions are grouped by the subsystem or pathway that their identifiers have in BiGG, VMH, KEGG or MetaCyc, so a group may be only a fragment of its pathway.

- Silver [cytosol] + H+ [extraorganism] => H+ [cytosol] + Silver [extraorganism]. Silver transport out via proton antiport, no gene assigned.
- 2 arbtn-fe3 + Flavin adenine dinucleotide reduced => 2 H+ + 2 Fe2+ + Flavin adenine dinucleotide oxidized + 2 Aerobactin minus Fe3 in the cytosol. Aerobactin reductase, no gene assigned.
- Aerobactin minus Fe3 [cytosol] + H+ [periplasm] => H+ [cytosol] + Aerobactin minus Fe3 [periplasm]. Aerobactin secretion (to periplasm), no gene assigned.
- Fe2+ [cytosol] + H+ [periplasm] => H+ [cytosol] + Fe2+ [periplasm]. Iron (Fe+2) transport out via proton antiport (periplasm), no gene assigned.
- Fe2+ [periplasm] + H+ [periplasm] => H+ [cytosol] + Fe2+ [cytosol]. Iron (II) transport in via proton symport (periplasm), no gene assigned.
- Fe2+ [periplasm] => Fe2+ [cytosol]. Iron (+2) transport in via permease (no H+), no gene assigned.
- 4 Fe2+ + 4 H+ + O2 => 2 H2O + 4 Iron (Fe3+) in the periplasm. Ferroxidase (EC 1.16.3.1), no gene assigned.
- ATP C10H12N5O13P3 [cytosol] + Iron (Fe3+) [periplasm] + H2O [cytosol] => ADP C10H12N5O10P2 [cytosol] + H+ [cytosol] + Iron (Fe3+) [cytosol] + Phosphate [cytosol]. Iron (III) transport via ABC system (periplasm to cytoplasm) (EC 3.6.3.30), no gene assigned.
- 2 arbtn-fe3 + Reduced FMN => 2 H+ + FMN C17H19N4O9P + 2 Fe2+ + 2 Aerobactin minus Fe3 in the cytosol. Aerobactin reductase, no gene assigned.
- 2 arbtn-fe3 + Reduced riboflavin => 2 H+ + Riboflavin C17H20N4O6 + 2 Fe2+ + 2 Aerobactin minus Fe3 in the cytosol. Aerobactin reductase, no gene assigned.
- Aerobactin minus Fe3 + Iron (Fe3+) => arbtn-fe3 in the extraorganism. Aerobactin Fe-loading reaction (spontaneous), no gene assigned.
- Arsenate + 2 Reduced glutathione => H2O + Oxidized glutathione + Arsenite in the cytosol. Arsenate reductase (EC 1.20.4.1), no gene assigned.
- Calcium [cytosol] + Sodium [periplasm] <=> Sodium [cytosol] + Calcium [periplasm]. Calcium / sodium antiporter (1:1), no gene assigned.
- 2 Chloride [periplasm] + H+ [cytosol] => 2 Chloride [cytosol] + H+ [periplasm]. Chloride transport out via proton antiport (2:1) (periplasm), no gene assigned.
- 2 Coprogen + Reduced FMN => 2 H+ + FMN C17H19N4O9P + 2 Fe2+ + 2 cpgn-un in the cytosol. Coprogen(Fe(III)) reductase, no gene assigned.
- cpgn-un [cytosol] + H+ [periplasm] => H+ [cytosol] + cpgn-un [periplasm]. Coprogen unloaded secretion, no gene assigned.
- 2 Coprogen + Reduced riboflavin => 2 H+ + Riboflavin C17H20N4O6 + 2 Fe2+ + 2 cpgn-un in the cytosol. Coprogen(Fe(III)) reductase, no gene assigned.
- cpgn-un + Iron (Fe3+) => Coprogen in the extraorganism. Coprogen Fe-loading reaction (spontaneaous), no gene assigned.
- ATP C10H12N5O13P3 [cytosol] + Cu+ [cytosol] + H2O [cytosol] => ADP C10H12N5O10P2 [cytosol] + H+ [cytosol] + Cu+ [periplasm] + Phosphate [cytosol]. Copper (Cu +1) ABC transporter (periplasm) (EC 3.6.3.54), no gene assigned.
- 4 Cu+ + 4 H+ + O2 => 2 H2O + 4 Copper in the periplasm. Cuprous Oxidase (Cu+1) (EC 1.16.3), no gene assigned.
- Copper [periplasm] => Copper [cytosol]. Copper transport in via permease (no H+), no gene assigned.
- ATP C10H12N5O13P3 [cytosol] + Copper [cytosol] + H2O [cytosol] => ADP C10H12N5O10P2 [cytosol] + H+ [cytosol] + Phosphate [cytosol] + Copper [periplasm]. Copper (Cu+2) ABC transporter (periplasm) (EC 3.6.3, 3.6.3.4), no gene assigned.
- Hydrogen cyanide + Thiosulfate => Thiocyanate + Sulfite + H+ in the periplasm. Cyanide sulfurtransferase (periplasmic) (EC 2.8.1.1), no gene assigned.
- Reduced FMN + Isethionic acid + O2 => Sulfite + H+ + FMN C17H19N4O9P + Glycolaldehyde + H2O in the cytosol. FMNH2-dependent monooxygenase (EC 1.14.14.5), no gene assigned.
- Reduced FMN + Methanesulfonate + O2 => Sulfite + H+ + FMN C17H19N4O9P + Formaldehyde + H2O in the cytosol. FMNH2-dependent monooxygenase (methanesulfonate) (EC 1.14.14.34, 1.14.14.5, 1.14.14.), no gene assigned.
- Ethanesulfonate + Reduced FMN + O2 => Sulfite + H+ + FMN C17H19N4O9P + H2O + Acetaldehyde in the cytosol. FMNH2-dependent monooxygenase (ethanesulfonate), no gene assigned.
- Butanesulfonate + Reduced FMN + O2 => Sulfite + H+ + FMN C17H19N4O9P + H2O + Butanal C4H8O in the cytosol. FMNH2-dependent monooxygenase (butanesulfonate) (EC 1.14.14.5), no gene assigned.
- Reduced FMN + O2 + Sulfoacetate => Sulfite + H+ + FMN C17H19N4O9P + H2O + Glyoxylate in the cytosol. FMNH2-dependent monooxygenase (sulfoacetate), no gene assigned.
- ATP C10H12N5O13P3 [cytosol] + Fe(III)dicitrate [periplasm] + H2O [cytosol] => ADP C10H12N5O10P2 [cytosol] + H+ [cytosol] + Iron (Fe3+) [cytosol] + 2 Citrate [cytosol] + Phosphate [cytosol]. Iron transport from ferric-dicitrate via ABC system (periplasm), no gene assigned.
- ATP C10H12N5O13P3 [cytosol] + Ferric 2,3-dihydroxybenzoylserine [periplasm] + H2O [cytosol] => ADP C10H12N5O10P2 [cytosol] + H+ [cytosol] + Ferric 2,3-dihydroxybenzoylserine [cytosol] + Phosphate [cytosol]. Ferric 2,3-dihydroxybenzoylserine transport via ABC system (periplasm), no gene assigned.
- Ferric 2,3-dihydroxybenzoylserine => Iron (Fe3+) + 2,3-dihydroxybenzoylserine in the cytosol. Release of Fe(III) from ferric 2,3-dihydroxybenzoylserine, no gene assigned.
- ATP C10H12N5O13P3 [cytosol] + Fe(III)hydroxamate [periplasm] + H2O [cytosol] => ADP C10H12N5O10P2 [cytosol] + H+ [cytosol] + Fe(III)hydroxamate [cytosol] + Phosphate [cytosol]. Ferric-dicitrate transport via ABC system (periplasm), no gene assigned.
- 2 Fe(III)hydroxamate + Reduced FMN => 2 H+ + FMN C17H19N4O9P + 2 fe3hox-un + 2 Fe2+ in the cytosol. Fe(III)hydroxamate reductase, no gene assigned.
- fe3hox-un [cytosol] + H+ [periplasm] => H+ [cytosol] + fe3hox-un [periplasm]. Fe(III)hydroxamate unloaded secretion, no gene assigned.
- Iron (Fe3+) + fe3hox-un => Fe(III)hydroxamate in the extraorganism. Fe(III) hydroxamate Fe-loading reaction (spontaneaous), no gene assigned.
- 2 Ferrichrome + Reduced FMN => 2 H+ + FMN C17H19N4O9P + 2 fecrm-un + 2 Fe2+ in the cytosol. Ferrichrome reductase, no gene assigned.
- fecrm-un [cytosol] + H+ [periplasm] => fecrm-un [periplasm] + H+ [cytosol]. Ferrichrome (minus Fe) secretion (to periplasm), no gene assigned.
- fecrm-un [periplasm] + H+ [periplasm] => H+ [cytosol] + fecrm-un [extraorganism]. Ferrichrome (minus Fe) secretion (to extracellular), no gene assigned.
- Iron (Fe3+) + fecrm-un => Ferrichrome in the extraorganism. Ferrichrome Fe(III)-loading reaction (spontaneous), no gene assigned.
- 2 Ferrichrome + Reduced riboflavin => 2 H+ + 2 fecrm-un + Riboflavin C17H20N4O6 + 2 Fe2+ in the cytosol. Ferrichrome reductase, no gene assigned.
- ATP C10H12N5O13P3 [cytosol] + Fe-enterobactin [periplasm] + H2O [cytosol] => ADP C10H12N5O10P2 [cytosol] + H+ [cytosol] + Phosphate [cytosol] + Fe-enterobactin [cytosol]. Fe-enterobactin transport via ABC system (periplasm) (EC 3.6.3.34), no gene assigned.
- Flavin adenine dinucleotide reduced + 2 Fe-enterobactin => 2 H+ + 2 Enterochelin + 2 Fe2+ + Flavin adenine dinucleotide oxidized in the cytosol. Fe-enterobactin reduction (Fe(III)-unloading), no gene assigned.
- ATP C10H12N5O13P3 [cytosol] + Generic ferrioxamine-Fe-III [periplasm] + H2O [cytosol] => ADP C10H12N5O10P2 [cytosol] + H+ [cytosol] + Phosphate [cytosol] + Generic ferrioxamine-Fe-III [cytosol]. Ferroxamine transport via ABC system (periplasm), no gene assigned.
- Flavin adenine dinucleotide reduced + 2 Generic ferrioxamine-Fe-III => 2 H+ + 2 feoxam-un + 2 Fe2+ + Flavin adenine dinucleotide oxidized in the cytosol. Ferroxamine reductase, no gene assigned.
- feoxam-un [cytosol] + H+ [periplasm] => feoxam-un [periplasm] + H+ [cytosol]. Ferroxamine (minus Fe3) secretion (to periplasm), no gene assigned.
- feoxam-un [periplasm] + H+ [periplasm] => H+ [cytosol] + feoxam-un [extraorganism]. Ferroxamine (minus Fe3) secretion (to extracellular), no gene assigned.
- Iron (Fe3+) + feoxam-un => Generic ferrioxamine-Fe-III in the extraorganism. Ferroxamine Fe3-loading reaction (spontaneous), no gene assigned.
- 2 Generic ferrioxamine-Fe-III + Reduced riboflavin => 2 H+ + 2 feoxam-un + Riboflavin C17H20N4O6 + 2 Fe2+ in the cytosol. Ferroxamine reductase, no gene assigned.
- H+ [periplasm] + Mercury charged 2 Hg [cytosol] => H+ [cytosol] + Mercury charged 2 Hg [periplasm]. Mercury (Hg+2) transport out via proton antiport (periplasm), no gene assigned.
- 2 H+ [cytosol] + Magnesium [periplasm] <=> Magnesium [cytosol] + 2 H+ [periplasm]. Magnesium (Mg+2) transport in/out via proton antiport (periplasm), no gene assigned.
- Magnesium [periplasm] => Magnesium [cytosol]. Magnesium (+2) transport in via diffusion, no gene assigned.
- ATP C10H12N5O13P3 [cytosol] + H2O [cytosol] + Molybdate [periplasm] => ADP C10H12N5O10P2 [cytosol] + Molybdate [cytosol] + H+ [cytosol] + Phosphate [cytosol]. Molybdate transport via ABC system (periplasm) (EC 3.6.3.29), no gene assigned.
- 3 H+ [periplasm] + 2 Sodium [cytosol] => 3 H+ [cytosol] + 2 Sodium [periplasm]. Sodium proton antiporter (H:NA is 1.5) (periplasm), no gene assigned.
- H+ [periplasm] + Sodium [cytosol] => H+ [cytosol] + Sodium [periplasm]. Sodium transport out via proton antiport (cytoplasm to periplasm), no gene assigned.
- Ammonium [periplasm] <=> Ammonium [cytosol]. Ammonia reversible transport (periplasm), no gene assigned.
- Nitric oxide [periplasm] <=> Nitric oxide [cytosol]. NO transport (diffusion), no gene assigned.
- O2 [periplasm] <=> O2 [cytosol]. O2 transport via diffusion (periplasm), no gene assigned.
- H+ [periplasm] + Phosphate [periplasm] <=> H+ [cytosol] + Phosphate [cytosol]. Phosphate reversible transport via symport (periplasm), no gene assigned.
- ATP C10H12N5O13P3 [cytosol] + H2O [cytosol] + Phosphate [periplasm] => ADP C10H12N5O10P2 [cytosol] + H+ [cytosol] + 2 Phosphate [cytosol]. Phosphate transport via ABC system (uptake, periplasm) (EC 3.6.3.27), no gene assigned.
- Sulfur dioxide [periplasm] <=> Sulfur dioxide [cytosol]. SO2 transport via diffusion (periplasm), no gene assigned.
- ATP C10H12N5O13P3 [cytosol] + H2O [cytosol] + Sulfate [periplasm] => ADP C10H12N5O10P2 [cytosol] + H+ [cytosol] + Sulfate [cytosol] + Phosphate [cytosol]. Sulfate transport via ABC system (periplasm) (EC 3.6.3.25), no gene assigned.
- ATP C10H12N5O13P3 [cytosol] + H2O [cytosol] + Tungstate [periplasm] => ADP C10H12N5O10P2 [cytosol] + H+ [cytosol] + Tungstate [cytosol] + Phosphate [cytosol]. Tungstate transport via ABC system (periplasm) (EC 3.6.3.55), no gene assigned.
- ATP C10H12N5O13P3 [cytosol] + Cadmium [cytosol] + H2O [cytosol] => ADP C10H12N5O10P2 [cytosol] + H+ [cytosol] + Cadmium [periplasm] + Phosphate [cytosol]. Cadmium (Cd+2) ABC transporter (periplasm) (EC 3.6.3.3, 3.6.3.46), no gene assigned.
- Cadmium [periplasm] => Cadmium [cytosol]. Cadmium (+2) transport in via permease (no H+), no gene assigned.
- Cadmium [cytosol] + H+ [periplasm] => H+ [cytosol] + Cadmium [periplasm]. Cadmium (Cd+2) transport out via proton antiport (periplasm), no gene assigned.
- ATP C10H12N5O13P3 [cytosol] + Co2+ [cytosol] + H2O [cytosol] => ADP C10H12N5O10P2 [cytosol] + H+ [cytosol] + Co2+ [periplasm] + Phosphate [cytosol]. Cobalt (Co+2) ABC transporter (periplasm), no gene assigned.
- Co2+ [periplasm] => Co2+ [cytosol]. Cobalt transport in via permease (no H+), no gene assigned.
- Co2+ [cytosol] + H+ [periplasm] => H+ [cytosol] + Co2+ [periplasm]. Cobalt (Co+2) transport out via proton antiport (periplasm), no gene assigned.
- ATP C10H12N5O13P3 [cytosol] + H2O [cytosol] + Potassium [periplasm] => ADP C10H12N5O10P2 [cytosol] + H+ [cytosol] + Phosphate [cytosol] + Potassium [cytosol]. Potassium ABC transporter (periplasm) (EC 3.6.3.10, 3.6.3.12), no gene assigned.
- H+ [periplasm] + Potassium [cytosol] => H+ [cytosol] + Potassium [periplasm]. Potassium transport out via proton antiport (periplasm), no gene assigned.
- H+ [periplasm] + Potassium [periplasm] => H+ [cytosol] + Potassium [cytosol]. Potassium transport in via proton symport (periplasm), no gene assigned.
- H+ [periplasm] + Manganese [cytosol] => H+ [cytosol] + Manganese [periplasm]. Manganese (Mn+2) transport out via proton antiport (periplasm), no gene assigned.
- Manganese [periplasm] => Manganese [cytosol]. Manganese transport in via permease (no H+), no gene assigned.
- ATP C10H12N5O13P3 [cytosol] + H2O [cytosol] + Nickel [cytosol] => ADP C10H12N5O10P2 [cytosol] + H+ [cytosol] + Phosphate [cytosol] + Nickel [periplasm]. Nickle (Ni+2) ABC transporter (periplasm) (EC 3.6.3.24), no gene assigned.
- Nickel [periplasm] => Nickel [cytosol]. Nickel (+2) transport in via permease (no H+), no gene assigned.
- H+ [periplasm] + Nickel [cytosol] => H+ [cytosol] + Nickel [periplasm]. Nickle (Ni+2) transport out via proton antiport (periplasm), no gene assigned.
- ATP C10H12N5O13P3 [cytosol] + H2O [cytosol] + Nickel [periplasm] => ADP C10H12N5O10P2 [cytosol] + H+ [cytosol] + Phosphate [cytosol] + Nickel [cytosol]. Nickel transport via ABC system (uptake, periplasm) (EC 3.6.3.24), no gene assigned.
- H+ [periplasm] + Nitrite [periplasm] <=> Nitrite [cytosol] + H+ [cytosol]. Nitrite transport in via proton symport, reversible (periplasm), no gene assigned.
- Nitrite [cytosol] + Nitrate [periplasm] => Nitrate [cytosol] + Nitrite [periplasm]. Nitrate transport in via nitrite antiport (periplasm), no gene assigned.
- H+ [periplasm] + Zinc [cytosol] => H+ [cytosol] + Zinc [periplasm]. Zinc (Zn+2) transport out via proton antiport (periplasm), no gene assigned.
- Zinc [periplasm] => Zinc [cytosol]. Zinc transport in via permease (no H+), no gene assigned.
- ATP C10H12N5O13P3 [cytosol] + H2O [cytosol] + Zinc [periplasm] => Zinc [cytosol] + ADP C10H12N5O10P2 [cytosol] + H+ [cytosol] + Phosphate [cytosol]. Zinc (Zn+2) transport via ABC system (periplasm) (EC 3.6.3.5), no gene assigned.

Subsystem: Inorganic Ion Transport and Metabolism